One subsystem of Model Exported from COBRA Toolbox (emilpaulitz/PCM), a genome-scale metabolic model of an organism or community that the file does not name: 5926 reactions and 125 genes (part 175 of 225).

4756. photosystem II, EC 1.10.3.9
   2 H2O, water [chloroplast] + 4 H+, proton [chloroplast] + 4 Photon [chloroplast] + 2 Plastoquinone-9 [chloroplast] + 0.00847227 prot_G00024 [chloroplast] + 0.00585607 prot_G00137 [chloroplast] + 0.00852701 prot_G00232 [chloroplast] + 0.0043989 prot_G00284 [chloroplast] + 0.00411388 prot_G00503 [chloroplast] + 0.00354605 prot_G00579 [chloroplast] + 0.0105973 prot_G00800 [chloroplast] + 0.00334461 prot_G00816 [chloroplast] + 0.00747528 prot_G01199 [chloroplast] + 0.0033811 prot_G01664 [chloroplast] + 0.0170967 prot_G01673 [chloroplast] + 0.0266649 prot_G01696 [chloroplast] + 0.0118793 prot_G01726 [chloroplast] + 0.0144323 prot_P56761 [chloroplast] + 0.00342562 prot_P56779 [chloroplast] + 0.00150243 prot_P56781 [chloroplast] + 0.0025454 prot_P56782 [chloroplast] + 0.00239724 prot_P56790 [chloroplast] + 0.00163125 prot_P60129 [chloroplast] + 0.00139477 prot_P61839 [chloroplast] + 0.00161446 prot_P62095 [chloroplast] + 0.00152104 prot_P62100 [chloroplast] + 0.00138054 prot_P62109 [chloroplast] + 0.00172321 prot_P62113 [chloroplast] -> O2, oxygen [chloroplast] + 4 H+, proton [thylakoidLumen] + 2 Plastoquinol-9 [chloroplast]
   Genes: ATTanz_1_CG10040 and ATTanz_1_CG10590 and ATTanz_1_CG11250 and ATTanz_1_CG11260 and ATTanz_1_1G15490 and ATTanz_1_1G42390 and ATTanz_1_1G59910 and ATTanz_1_1G70640 and ATTanz_1_2G14190 and ATTanz_1_2G29960 and ATTanz_1_3G30260 and ATTanz_1_3G46540 and ATTanz_1_4G14150 and AtCg00070 and AtCg00080 and AtCg00220 and AtCg00270 and AtCg00300 and AtCg00550 and AtCg00560 and AtCg00570 and AtCg00580 and AtCg00690 and AtCg00700
   KEGG R09503; MetaNetX MNXR112923

4757. photosystem II, EC 1.10.3.9
   2 H2O, water [chloroplast] + 4 H+, proton [chloroplast] + 4 Photon [chloroplast] + 2 Plastoquinone-9 [chloroplast] + 0.00847227 prot_G00024 [chloroplast] + 0.00585607 prot_G00137 [chloroplast] + 0.00852701 prot_G00232 [chloroplast] + 0.0043989 prot_G00284 [chloroplast] + 0.00411388 prot_G00503 [chloroplast] + 0.00354605 prot_G00579 [chloroplast] + 0.00334461 prot_G00816 [chloroplast] + 0.00721216 prot_G01079 [chloroplast] + 0.0106338 prot_G01365 [chloroplast] + 0.0106965 prot_G01588 [chloroplast] + 0.0033811 prot_G01664 [chloroplast] + 0.0266649 prot_G01696 [chloroplast] + 0.0170967 prot_G01717 [chloroplast] + 0.0144323 prot_P56761 [chloroplast] + 0.00342562 prot_P56779 [chloroplast] + 0.00150243 prot_P56781 [chloroplast] + 0.0025454 prot_P56782 [chloroplast] + 0.00239724 prot_P56790 [chloroplast] + 0.00163125 prot_P60129 [chloroplast] + 0.00139477 prot_P61839 [chloroplast] + 0.00161446 prot_P62095 [chloroplast] + 0.00152104 prot_P62100 [chloroplast] + 0.00138054 prot_P62109 [chloroplast] + 0.00172321 prot_P62113 [chloroplast] -> O2, oxygen [chloroplast] + 4 H+, proton [thylakoidLumen] + 2 Plastoquinol-9 [chloroplast]
   Genes: ATTanz_1_CG10360 and ATTanz_1_CG10590 and ATTanz_1_CG11150 and ATTanz_1_CG11260 and ATTanz_1_1G15490 and ATTanz_1_1G42390 and ATTanz_1_1G59910 and ATTanz_1_1G70640 and ATTanz_1_2G14190 and ATTanz_1_2G29960 and ATTanz_1_3G30260 and ATTanz_1_4G28350 and ATTanz_1_5G66040 and AtCg00070 and AtCg00080 and AtCg00220 and AtCg00270 and AtCg00300 and AtCg00550 and AtCg00560 and AtCg00570 and AtCg00580 and AtCg00690 and AtCg00700
   KEGG R09503; MetaNetX MNXR112923

4758. photosystem II, EC 1.10.3.9
   2 H2O, water [chloroplast] + 4 H+, proton [chloroplast] + 4 Photon [chloroplast] + 2 Plastoquinone-9 [chloroplast] + 0.00847227 prot_G00024 [chloroplast] + 0.00585607 prot_G00137 [chloroplast] + 0.00852701 prot_G00232 [chloroplast] + 0.0043989 prot_G00284 [chloroplast] + 0.00411388 prot_G00503 [chloroplast] + 0.00354605 prot_G00579 [chloroplast] + 0.0105973 prot_G00800 [chloroplast] + 0.00334461 prot_G00816 [chloroplast] + 0.00747528 prot_G01199 [chloroplast] + 0.0266649 prot_G01696 [chloroplast] + 0.0118793 prot_G01726 [chloroplast] + 0.0033811 prot_G01740 [chloroplast] + 0.0167511 prot_G01767 [chloroplast] + 0.0144323 prot_P56761 [chloroplast] + 0.00342562 prot_P56779 [chloroplast] + 0.00150243 prot_P56781 [chloroplast] + 0.0025454 prot_P56782 [chloroplast] + 0.00239724 prot_P56790 [chloroplast] + 0.00163125 prot_P60129 [chloroplast] + 0.00139477 prot_P61839 [chloroplast] + 0.00161446 prot_P62095 [chloroplast] + 0.00152104 prot_P62100 [chloroplast] + 0.00138054 prot_P62109 [chloroplast] + 0.00172321 prot_P62113 [chloroplast] -> O2, oxygen [chloroplast] + 4 H+, proton [thylakoidLumen] + 2 Plastoquinol-9 [chloroplast]
   Genes: ATTanz_1_CG10040 and ATTanz_1_CG10590 and ATTanz_1_CG11160 and ATTanz_1_CG11350 and ATTanz_1_1G15490 and ATTanz_1_1G42390 and ATTanz_1_1G59910 and ATTanz_1_1G70640 and ATTanz_1_2G14190 and ATTanz_1_2G29960 and ATTanz_1_3G30260 and ATTanz_1_3G46540 and ATTanz_1_4G14150 and AtCg00070 and AtCg00080 and AtCg00220 and AtCg00270 and AtCg00300 and AtCg00550 and AtCg00560 and AtCg00570 and AtCg00580 and AtCg00690 and AtCg00700
   KEGG R09503; MetaNetX MNXR112923

4759. photosystem II, EC 1.10.3.9
   2 H2O, water [chloroplast] + 4 H+, proton [chloroplast] + 4 Photon [chloroplast] + 2 Plastoquinone-9 [chloroplast] + 0.00847227 prot_G00024 [chloroplast] + 0.00585607 prot_G00137 [chloroplast] + 0.00852701 prot_G00232 [chloroplast] + 0.0043989 prot_G00284 [chloroplast] + 0.00411388 prot_G00503 [chloroplast] + 0.00354605 prot_G00579 [chloroplast] + 0.0105973 prot_G00800 [chloroplast] + 0.00334461 prot_G00816 [chloroplast] + 0.00747528 prot_G01199 [chloroplast] + 0.0266649 prot_G01696 [chloroplast] + 0.0170967 prot_G01717 [chloroplast] + 0.0118793 prot_G01726 [chloroplast] + 0.0033811 prot_G01765 [chloroplast] + 0.0144323 prot_P56761 [chloroplast] + 0.00342562 prot_P56779 [chloroplast] + 0.00150243 prot_P56781 [chloroplast] + 0.0025454 prot_P56782 [chloroplast] + 0.00239724 prot_P56790 [chloroplast] + 0.00163125 prot_P60129 [chloroplast] + 0.00139477 prot_P61839 [chloroplast] + 0.00161446 prot_P62095 [chloroplast] + 0.00152104 prot_P62100 [chloroplast] + 0.00138054 prot_P62109 [chloroplast] + 0.00172321 prot_P62113 [chloroplast] -> O2, oxygen [chloroplast] + 4 H+, proton [thylakoidLumen] + 2 Plastoquinol-9 [chloroplast]
   Genes: ATTanz_1_CG10040 and ATTanz_1_CG10590 and ATTanz_1_CG11150 and ATTanz_1_CG11360 and ATTanz_1_1G15490 and ATTanz_1_1G42390 and ATTanz_1_1G59910 and ATTanz_1_1G70640 and ATTanz_1_2G14190 and ATTanz_1_2G29960 and ATTanz_1_3G30260 and ATTanz_1_3G46540 and ATTanz_1_4G14150 and AtCg00070 and AtCg00080 and AtCg00220 and AtCg00270 and AtCg00300 and AtCg00550 and AtCg00560 and AtCg00570 and AtCg00580 and AtCg00690 and AtCg00700
   KEGG R09503; MetaNetX MNXR112923

4760. photosystem II, EC 1.10.3.9
   2 H2O, water [chloroplast] + 4 H+, proton [chloroplast] + 4 Photon [chloroplast] + 2 Plastoquinone-9 [chloroplast] + 0.00847227 prot_G00024 [chloroplast] + 0.00585607 prot_G00137 [chloroplast] + 0.00852701 prot_G00232 [chloroplast] + 0.0043989 prot_G00284 [chloroplast] + 0.00411388 prot_G00503 [chloroplast] + 0.00354605 prot_G00579 [chloroplast] + 0.0105973 prot_G00800 [chloroplast] + 0.00334461 prot_G00816 [chloroplast] + 0.00747528 prot_G01199 [chloroplast] + 0.0170967 prot_G01601 [chloroplast] + 0.0266649 prot_G01619 [chloroplast] + 0.0033811 prot_G01684 [chloroplast] + 0.0118793 prot_G01726 [chloroplast] + 0.0144323 prot_P56761 [chloroplast] + 0.00342562 prot_P56779 [chloroplast] + 0.00150243 prot_P56781 [chloroplast] + 0.0025454 prot_P56782 [chloroplast] + 0.00239724 prot_P56790 [chloroplast] + 0.00163125 prot_P60129 [chloroplast] + 0.00139477 prot_P61839 [chloroplast] + 0.00161446 prot_P62095 [chloroplast] + 0.00152104 prot_P62100 [chloroplast] + 0.00138054 prot_P62109 [chloroplast] + 0.00172321 prot_P62113 [chloroplast] -> O2, oxygen [chloroplast] + 4 H+, proton [thylakoidLumen] + 2 Plastoquinol-9 [chloroplast]
   Genes: ATTanz_1_CG10040 and ATTanz_1_CG10500 and ATTanz_1_CG11030 and ATTanz_1_CG11570 and ATTanz_1_1G15490 and ATTanz_1_1G42390 and ATTanz_1_1G59910 and ATTanz_1_1G70640 and ATTanz_1_2G14190 and ATTanz_1_2G29960 and ATTanz_1_3G30260 and ATTanz_1_3G46540 and ATTanz_1_4G14150 and AtCg00070 and AtCg00080 and AtCg00220 and AtCg00270 and AtCg00300 and AtCg00550 and AtCg00560 and AtCg00570 and AtCg00580 and AtCg00690 and AtCg00700
   KEGG R09503; MetaNetX MNXR112923

4761. photosystem II, EC 1.10.3.9
   2 H2O, water [chloroplast] + 4 H+, proton [chloroplast] + 4 Photon [chloroplast] + 2 Plastoquinone-9 [chloroplast] + 0.00847227 prot_G00024 [chloroplast] + 0.00585607 prot_G00137 [chloroplast] + 0.00852701 prot_G00232 [chloroplast] + 0.0043989 prot_G00284 [chloroplast] + 0.00411388 prot_G00503 [chloroplast] + 0.00354605 prot_G00579 [chloroplast] + 0.0105973 prot_G00800 [chloroplast] + 0.00334461 prot_G00816 [chloroplast] + 0.00747528 prot_G01199 [chloroplast] + 0.0118793 prot_G01589 [chloroplast] + 0.0033811 prot_G01636 [chloroplast] + 0.0170967 prot_G01673 [chloroplast] + 0.0266649 prot_G01698 [chloroplast] + 0.0144323 prot_P56761 [chloroplast] + 0.00342562 prot_P56779 [chloroplast] + 0.00150243 prot_P56781 [chloroplast] + 0.0025454 prot_P56782 [chloroplast] + 0.00239724 prot_P56790 [chloroplast] + 0.00163125 prot_P60129 [chloroplast] + 0.00139477 prot_P61839 [chloroplast] + 0.00161446 prot_P62095 [chloroplast] + 0.00152104 prot_P62100 [chloroplast] + 0.00138054 prot_P62109 [chloroplast] + 0.00172321 prot_P62113 [chloroplast] -> O2, oxygen [chloroplast] + 4 H+, proton [thylakoidLumen] + 2 Plastoquinol-9 [chloroplast]
   Genes: ATTanz_1_CG10300 and ATTanz_1_CG10540 and ATTanz_1_CG11040 and ATTanz_1_CG11250 and ATTanz_1_1G15490 and ATTanz_1_1G42390 and ATTanz_1_1G59910 and ATTanz_1_1G70640 and ATTanz_1_2G14190 and ATTanz_1_2G29960 and ATTanz_1_3G30260 and ATTanz_1_3G46540 and ATTanz_1_4G14150 and AtCg00070 and AtCg00080 and AtCg00220 and AtCg00270 and AtCg00300 and AtCg00550 and AtCg00560 and AtCg00570 and AtCg00580 and AtCg00690 and AtCg00700
   KEGG R09503; MetaNetX MNXR112923

4762. photosystem II, EC 1.10.3.9
   2 H2O, water [chloroplast] + 4 H+, proton [chloroplast] + 4 Photon [chloroplast] + 2 Plastoquinone-9 [chloroplast] + 0.00847227 prot_G00024 [chloroplast] + 0.00585607 prot_G00137 [chloroplast] + 0.00852701 prot_G00232 [chloroplast] + 0.0043989 prot_G00284 [chloroplast] + 0.00411388 prot_G00503 [chloroplast] + 0.00354605 prot_G00579 [chloroplast] + 0.0105973 prot_G00800 [chloroplast] + 0.00334461 prot_G00816 [chloroplast] + 0.00747528 prot_G01199 [chloroplast] + 0.0118793 prot_G01589 [chloroplast] + 0.0170967 prot_G01601 [chloroplast] + 0.0033811 prot_G01664 [chloroplast] + 0.0266649 prot_G01698 [chloroplast] + 0.0144323 prot_P56761 [chloroplast] + 0.00342562 prot_P56779 [chloroplast] + 0.00150243 prot_P56781 [chloroplast] + 0.0025454 prot_P56782 [chloroplast] + 0.00239724 prot_P56790 [chloroplast] + 0.00163125 prot_P60129 [chloroplast] + 0.00139477 prot_P61839 [chloroplast] + 0.00161446 prot_P62095 [chloroplast] + 0.00152104 prot_P62100 [chloroplast] + 0.00138054 prot_P62109 [chloroplast] + 0.00172321 prot_P62113 [chloroplast] -> O2, oxygen [chloroplast] + 4 H+, proton [thylakoidLumen] + 2 Plastoquinol-9 [chloroplast]
   Genes: ATTanz_1_CG10300 and ATTanz_1_CG10540 and ATTanz_1_CG11030 and ATTanz_1_CG11260 and ATTanz_1_1G15490 and ATTanz_1_1G42390 and ATTanz_1_1G59910 and ATTanz_1_1G70640 and ATTanz_1_2G14190 and ATTanz_1_2G29960 and ATTanz_1_3G30260 and ATTanz_1_3G46540 and ATTanz_1_4G14150 and AtCg00070 and AtCg00080 and AtCg00220 and AtCg00270 and AtCg00300 and AtCg00550 and AtCg00560 and AtCg00570 and AtCg00580 and AtCg00690 and AtCg00700
   KEGG R09503; MetaNetX MNXR112923

4763. photosystem II, EC 1.10.3.9
   2 H2O, water [chloroplast] + 4 H+, proton [chloroplast] + 4 Photon [chloroplast] + 2 Plastoquinone-9 [chloroplast] + 0.00847227 prot_G00024 [chloroplast] + 0.00585607 prot_G00137 [chloroplast] + 0.00852701 prot_G00232 [chloroplast] + 0.0043989 prot_G00284 [chloroplast] + 0.00411388 prot_G00503 [chloroplast] + 0.00354605 prot_G00579 [chloroplast] + 0.0105973 prot_G00800 [chloroplast] + 0.00334461 prot_G00816 [chloroplast] + 0.00747528 prot_G01199 [chloroplast] + 0.0033811 prot_G01568 [chloroplast] + 0.0118793 prot_G01589 [chloroplast] + 0.0266649 prot_G01698 [chloroplast] + 0.0167511 prot_G01767 [chloroplast] + 0.0144323 prot_P56761 [chloroplast] + 0.00342562 prot_P56779 [chloroplast] + 0.00150243 prot_P56781 [chloroplast] + 0.0025454 prot_P56782 [chloroplast] + 0.00239724 prot_P56790 [chloroplast] + 0.00163125 prot_P60129 [chloroplast] + 0.00139477 prot_P61839 [chloroplast] + 0.00161446 prot_P62095 [chloroplast] + 0.00152104 prot_P62100 [chloroplast] + 0.00138054 prot_P62109 [chloroplast] + 0.00172321 prot_P62113 [chloroplast] -> O2, oxygen [chloroplast] + 4 H+, proton [thylakoidLumen] + 2 Plastoquinol-9 [chloroplast]
   Genes: ATTanz_1_CG10300 and ATTanz_1_CG10540 and ATTanz_1_CG10940 and ATTanz_1_CG11350 and ATTanz_1_1G15490 and ATTanz_1_1G42390 and ATTanz_1_1G59910 and ATTanz_1_1G70640 and ATTanz_1_2G14190 and ATTanz_1_2G29960 and ATTanz_1_3G30260 and ATTanz_1_3G46540 and ATTanz_1_4G14150 and AtCg00070 and AtCg00080 and AtCg00220 and AtCg00270 and AtCg00300 and AtCg00550 and AtCg00560 and AtCg00570 and AtCg00580 and AtCg00690 and AtCg00700
   KEGG R09503; MetaNetX MNXR112923

4764. photosystem II, EC 1.10.3.9
   2 H2O, water [chloroplast] + 4 H+, proton [chloroplast] + 4 Photon [chloroplast] + 2 Plastoquinone-9 [chloroplast] + 0.00847227 prot_G00024 [chloroplast] + 0.00585607 prot_G00137 [chloroplast] + 0.00852701 prot_G00232 [chloroplast] + 0.0043989 prot_G00284 [chloroplast] + 0.00411388 prot_G00503 [chloroplast] + 0.00354605 prot_G00579 [chloroplast] + 0.0105973 prot_G00800 [chloroplast] + 0.00334461 prot_G00816 [chloroplast] + 0.00747528 prot_G01199 [chloroplast] + 0.0118793 prot_G01589 [chloroplast] + 0.0170967 prot_G01639 [chloroplast] + 0.0266649 prot_G01698 [chloroplast] + 0.0033811 prot_G01765 [chloroplast] + 0.0144323 prot_P56761 [chloroplast] + 0.00342562 prot_P56779 [chloroplast] + 0.00150243 prot_P56781 [chloroplast] + 0.0025454 prot_P56782 [chloroplast] + 0.00239724 prot_P56790 [chloroplast] + 0.00163125 prot_P60129 [chloroplast] + 0.00139477 prot_P61839 [chloroplast] + 0.00161446 prot_P62095 [chloroplast] + 0.00152104 prot_P62100 [chloroplast] + 0.00138054 prot_P62109 [chloroplast] + 0.00172321 prot_P62113 [chloroplast] -> O2, oxygen [chloroplast] + 4 H+, proton [thylakoidLumen] + 2 Plastoquinol-9 [chloroplast]
   Genes: ATTanz_1_CG10300 and ATTanz_1_CG10540 and ATTanz_1_CG10930 and ATTanz_1_CG11360 and ATTanz_1_1G15490 and ATTanz_1_1G42390 and ATTanz_1_1G59910 and ATTanz_1_1G70640 and ATTanz_1_2G14190 and ATTanz_1_2G29960 and ATTanz_1_3G30260 and ATTanz_1_3G46540 and ATTanz_1_4G14150 and AtCg00070 and AtCg00080 and AtCg00220 and AtCg00270 and AtCg00300 and AtCg00550 and AtCg00560 and AtCg00570 and AtCg00580 and AtCg00690 and AtCg00700
   KEGG R09503; MetaNetX MNXR112923

4765. photosystem II, EC 1.10.3.9
   2 H2O, water [chloroplast] + 4 H+, proton [chloroplast] + 4 Photon [chloroplast] + 2 Plastoquinone-9 [chloroplast] + 0.00847227 prot_G00024 [chloroplast] + 0.00585607 prot_G00137 [chloroplast] + 0.00852701 prot_G00232 [chloroplast] + 0.0043989 prot_G00284 [chloroplast] + 0.00411388 prot_G00503 [chloroplast] + 0.00354605 prot_G00579 [chloroplast] + 0.0105973 prot_G00800 [chloroplast] + 0.00334461 prot_G00816 [chloroplast] + 0.00747528 prot_G01199 [chloroplast] + 0.0033811 prot_G01664 [chloroplast] + 0.0170967 prot_G01673 [chloroplast] + 0.0118793 prot_G01706 [chloroplast] + 0.014829 prot_G01779 [chloroplast] + 0.0144323 prot_P56761 [chloroplast] + 0.00342562 prot_P56779 [chloroplast] + 0.00150243 prot_P56781 [chloroplast] + 0.0025454 prot_P56782 [chloroplast] + 0.00239724 prot_P56790 [chloroplast] + 0.00163125 prot_P60129 [chloroplast] + 0.00139477 prot_P61839 [chloroplast] + 0.00161446 prot_P62095 [chloroplast] + 0.00152104 prot_P62100 [chloroplast] + 0.00138054 prot_P62109 [chloroplast] + 0.00172321 prot_P62113 [chloroplast] -> O2, oxygen [chloroplast] + 4 H+, proton [thylakoidLumen] + 2 Plastoquinol-9 [chloroplast]
   Genes: ATTanz_1_CG10190 and ATTanz_1_CG10430 and ATTanz_1_CG11250 and ATTanz_1_CG11260 and ATTanz_1_1G15490 and ATTanz_1_1G42390 and ATTanz_1_1G59910 and ATTanz_1_1G70640 and ATTanz_1_2G14190 and ATTanz_1_2G29960 and ATTanz_1_3G30260 and ATTanz_1_3G46540 and ATTanz_1_4G14150 and AtCg00070 and AtCg00080 and AtCg00220 and AtCg00270 and AtCg00300 and AtCg00550 and AtCg00560 and AtCg00570 and AtCg00580 and AtCg00690 and AtCg00700
   KEGG R09503; MetaNetX MNXR112923

4766. photosystem II, EC 1.10.3.9
   2 H2O, water [chloroplast] + 4 H+, proton [chloroplast] + 4 Photon [chloroplast] + 2 Plastoquinone-9 [chloroplast] + 0.00847227 prot_G00024 [chloroplast] + 0.00585607 prot_G00137 [chloroplast] + 0.00852701 prot_G00232 [chloroplast] + 0.0043989 prot_G00284 [chloroplast] + 0.00411388 prot_G00503 [chloroplast] + 0.00354605 prot_G00579 [chloroplast] + 0.0105973 prot_G00800 [chloroplast] + 0.00334461 prot_G00816 [chloroplast] + 0.00747528 prot_G01199 [chloroplast] + 0.0118793 prot_G01706 [chloroplast] + 0.0033811 prot_G01740 [chloroplast] + 0.0167511 prot_G01767 [chloroplast] + 0.014829 prot_G01779 [chloroplast] + 0.0144323 prot_P56761 [chloroplast] + 0.00342562 prot_P56779 [chloroplast] + 0.00150243 prot_P56781 [chloroplast] + 0.0025454 prot_P56782 [chloroplast] + 0.00239724 prot_P56790 [chloroplast] + 0.00163125 prot_P60129 [chloroplast] + 0.00139477 prot_P61839 [chloroplast] + 0.00161446 prot_P62095 [chloroplast] + 0.00152104 prot_P62100 [chloroplast] + 0.00138054 prot_P62109 [chloroplast] + 0.00172321 prot_P62113 [chloroplast] -> O2, oxygen [chloroplast] + 4 H+, proton [thylakoidLumen] + 2 Plastoquinol-9 [chloroplast]
   Genes: ATTanz_1_CG10190 and ATTanz_1_CG10430 and ATTanz_1_CG11160 and ATTanz_1_CG11350 and ATTanz_1_1G15490 and ATTanz_1_1G42390 and ATTanz_1_1G59910 and ATTanz_1_1G70640 and ATTanz_1_2G14190 and ATTanz_1_2G29960 and ATTanz_1_3G30260 and ATTanz_1_3G46540 and ATTanz_1_4G14150 and AtCg00070 and AtCg00080 and AtCg00220 and AtCg00270 and AtCg00300 and AtCg00550 and AtCg00560 and AtCg00570 and AtCg00580 and AtCg00690 and AtCg00700
   KEGG R09503; MetaNetX MNXR112923

4767. photosystem II, EC 1.10.3.9
   2 H2O, water [chloroplast] + 4 H+, proton [chloroplast] + 4 Photon [chloroplast] + 2 Plastoquinone-9 [chloroplast] + 0.00847227 prot_G00024 [chloroplast] + 0.00585607 prot_G00137 [chloroplast] + 0.00852701 prot_G00232 [chloroplast] + 0.0043989 prot_G00284 [chloroplast] + 0.00411388 prot_G00503 [chloroplast] + 0.00354605 prot_G00579 [chloroplast] + 0.0105973 prot_G00800 [chloroplast] + 0.00334461 prot_G00816 [chloroplast] + 0.00747528 prot_G01199 [chloroplast] + 0.0118793 prot_G01706 [chloroplast] + 0.0170967 prot_G01717 [chloroplast] + 0.0033811 prot_G01765 [chloroplast] + 0.014829 prot_G01779 [chloroplast] + 0.0144323 prot_P56761 [chloroplast] + 0.00342562 prot_P56779 [chloroplast] + 0.00150243 prot_P56781 [chloroplast] + 0.0025454 prot_P56782 [chloroplast] + 0.00239724 prot_P56790 [chloroplast] + 0.00163125 prot_P60129 [chloroplast] + 0.00139477 prot_P61839 [chloroplast] + 0.00161446 prot_P62095 [chloroplast] + 0.00152104 prot_P62100 [chloroplast] + 0.00138054 prot_P62109 [chloroplast] + 0.00172321 prot_P62113 [chloroplast] -> O2, oxygen [chloroplast] + 4 H+, proton [thylakoidLumen] + 2 Plastoquinol-9 [chloroplast]
   Genes: ATTanz_1_CG10190 and ATTanz_1_CG10430 and ATTanz_1_CG11150 and ATTanz_1_CG11360 and ATTanz_1_1G15490 and ATTanz_1_1G42390 and ATTanz_1_1G59910 and ATTanz_1_1G70640 and ATTanz_1_2G14190 and ATTanz_1_2G29960 and ATTanz_1_3G30260 and ATTanz_1_3G46540 and ATTanz_1_4G14150 and AtCg00070 and AtCg00080 and AtCg00220 and AtCg00270 and AtCg00300 and AtCg00550 and AtCg00560 and AtCg00570 and AtCg00580 and AtCg00690 and AtCg00700
   KEGG R09503; MetaNetX MNXR112923

4768. photosystem II, EC 1.10.3.9
   2 H2O, water [chloroplast] + 4 H+, proton [chloroplast] + 4 Photon [chloroplast] + 2 Plastoquinone-9 [chloroplast] + 0.00847227 prot_G00024 [chloroplast] + 0.00585607 prot_G00137 [chloroplast] + 0.00852701 prot_G00232 [chloroplast] + 0.0043989 prot_G00284 [chloroplast] + 0.00411388 prot_G00503 [chloroplast] + 0.00354605 prot_G00579 [chloroplast] + 0.00334461 prot_G00816 [chloroplast] + 0.00721216 prot_G01079 [chloroplast] + 0.0106338 prot_G01365 [chloroplast] + 0.0106965 prot_G01588 [chloroplast] + 0.0266649 prot_G01619 [chloroplast] + 0.0170967 prot_G01639 [chloroplast] + 0.0033811 prot_G01684 [chloroplast] + 0.0144323 prot_P56761 [chloroplast] + 0.00342562 prot_P56779 [chloroplast] + 0.00150243 prot_P56781 [chloroplast] + 0.0025454 prot_P56782 [chloroplast] + 0.00239724 prot_P56790 [chloroplast] + 0.00163125 prot_P60129 [chloroplast] + 0.00139477 prot_P61839 [chloroplast] + 0.00161446 prot_P62095 [chloroplast] + 0.00152104 prot_P62100 [chloroplast] + 0.00138054 prot_P62109 [chloroplast] + 0.00172321 prot_P62113 [chloroplast] -> O2, oxygen [chloroplast] + 4 H+, proton [thylakoidLumen] + 2 Plastoquinol-9 [chloroplast]
   Genes: ATTanz_1_CG10360 and ATTanz_1_CG10500 and ATTanz_1_CG10930 and ATTanz_1_CG11570 and ATTanz_1_1G15490 and ATTanz_1_1G42390 and ATTanz_1_1G59910 and ATTanz_1_1G70640 and ATTanz_1_2G14190 and ATTanz_1_2G29960 and ATTanz_1_3G30260 and ATTanz_1_4G28350 and ATTanz_1_5G66040 and AtCg00070 and AtCg00080 and AtCg00220 and AtCg00270 and AtCg00300 and AtCg00550 and AtCg00560 and AtCg00570 and AtCg00580 and AtCg00690 and AtCg00700
   KEGG R09503; MetaNetX MNXR112923

4769. photosystem II, EC 1.10.3.9
   2 H2O, water [chloroplast] + 4 H+, proton [chloroplast] + 4 Photon [chloroplast] + 2 Plastoquinone-9 [chloroplast] + 0.00847227 prot_G00024 [chloroplast] + 0.00585607 prot_G00137 [chloroplast] + 0.00852701 prot_G00232 [chloroplast] + 0.0043989 prot_G00284 [chloroplast] + 0.00411388 prot_G00503 [chloroplast] + 0.00354605 prot_G00579 [chloroplast] + 0.0105973 prot_G00800 [chloroplast] + 0.00334461 prot_G00816 [chloroplast] + 0.00747528 prot_G01199 [chloroplast] + 0.0170967 prot_G01639 [chloroplast] + 0.0033811 prot_G01684 [chloroplast] + 0.0266649 prot_G01696 [chloroplast] + 0.0118793 prot_G01726 [chloroplast] + 0.0144323 prot_P56761 [chloroplast] + 0.00342562 prot_P56779 [chloroplast] + 0.00150243 prot_P56781 [chloroplast] + 0.0025454 prot_P56782 [chloroplast] + 0.00239724 prot_P56790 [chloroplast] + 0.00163125 prot_P60129 [chloroplast] + 0.00139477 prot_P61839 [chloroplast] + 0.00161446 prot_P62095 [chloroplast] + 0.00152104 prot_P62100 [chloroplast] + 0.00138054 prot_P62109 [chloroplast] + 0.00172321 prot_P62113 [chloroplast] -> O2, oxygen [chloroplast] + 4 H+, proton [thylakoidLumen] + 2 Plastoquinol-9 [chloroplast]
   Genes: ATTanz_1_CG10040 and ATTanz_1_CG10590 and ATTanz_1_CG10930 and ATTanz_1_CG11570 and ATTanz_1_1G15490 and ATTanz_1_1G42390 and ATTanz_1_1G59910 and ATTanz_1_1G70640 and ATTanz_1_2G14190 and ATTanz_1_2G29960 and ATTanz_1_3G30260 and ATTanz_1_3G46540 and ATTanz_1_4G14150 and AtCg00070 and AtCg00080 and AtCg00220 and AtCg00270 and AtCg00300 and AtCg00550 and AtCg00560 and AtCg00570 and AtCg00580 and AtCg00690 and AtCg00700
   KEGG R09503; MetaNetX MNXR112923

4770. photosystem II, EC 1.10.3.9
   2 H2O, water [chloroplast] + 4 H+, proton [chloroplast] + 4 Photon [chloroplast] + 2 Plastoquinone-9 [chloroplast] + 0.00847227 prot_G00024 [chloroplast] + 0.00585607 prot_G00137 [chloroplast] + 0.00852701 prot_G00232 [chloroplast] + 0.0043989 prot_G00284 [chloroplast] + 0.00411388 prot_G00503 [chloroplast] + 0.00354605 prot_G00579 [chloroplast] + 0.0105973 prot_G00800 [chloroplast] + 0.00334461 prot_G00816 [chloroplast] + 0.00747528 prot_G01199 [chloroplast] + 0.0118793 prot_G01589 [chloroplast] + 0.0033811 prot_G01636 [chloroplast] + 0.0167511 prot_G01767 [chloroplast] + 0.014829 prot_G01779 [chloroplast] + 0.0144323 prot_P56761 [chloroplast] + 0.00342562 prot_P56779 [chloroplast] + 0.00150243 prot_P56781 [chloroplast] + 0.0025454 prot_P56782 [chloroplast] + 0.00239724 prot_P56790 [chloroplast] + 0.00163125 prot_P60129 [chloroplast] + 0.00139477 prot_P61839 [chloroplast] + 0.00161446 prot_P62095 [chloroplast] + 0.00152104 prot_P62100 [chloroplast] + 0.00138054 prot_P62109 [chloroplast] + 0.00172321 prot_P62113 [chloroplast] -> O2, oxygen [chloroplast] + 4 H+, proton [thylakoidLumen] + 2 Plastoquinol-9 [chloroplast]
   Genes: ATTanz_1_CG10300 and ATTanz_1_CG10430 and ATTanz_1_CG11040 and ATTanz_1_CG11350 and ATTanz_1_1G15490 and ATTanz_1_1G42390 and ATTanz_1_1G59910 and ATTanz_1_1G70640 and ATTanz_1_2G14190 and ATTanz_1_2G29960 and ATTanz_1_3G30260 and ATTanz_1_3G46540 and ATTanz_1_4G14150 and AtCg00070 and AtCg00080 and AtCg00220 and AtCg00270 and AtCg00300 and AtCg00550 and AtCg00560 and AtCg00570 and AtCg00580 and AtCg00690 and AtCg00700
   KEGG R09503; MetaNetX MNXR112923

4771. photosystem II, EC 1.10.3.9
   2 H2O, water [chloroplast] + 4 H+, proton [chloroplast] + 4 Photon [chloroplast] + 2 Plastoquinone-9 [chloroplast] + 0.00847227 prot_G00024 [chloroplast] + 0.00585607 prot_G00137 [chloroplast] + 0.00852701 prot_G00232 [chloroplast] + 0.0043989 prot_G00284 [chloroplast] + 0.00411388 prot_G00503 [chloroplast] + 0.00354605 prot_G00579 [chloroplast] + 0.0105973 prot_G00800 [chloroplast] + 0.00334461 prot_G00816 [chloroplast] + 0.00747528 prot_G01199 [chloroplast] + 0.0118793 prot_G01589 [chloroplast] + 0.0170967 prot_G01601 [chloroplast] + 0.0033811 prot_G01765 [chloroplast] + 0.014829 prot_G01779 [chloroplast] + 0.0144323 prot_P56761 [chloroplast] + 0.00342562 prot_P56779 [chloroplast] + 0.00150243 prot_P56781 [chloroplast] + 0.0025454 prot_P56782 [chloroplast] + 0.00239724 prot_P56790 [chloroplast] + 0.00163125 prot_P60129 [chloroplast] + 0.00139477 prot_P61839 [chloroplast] + 0.00161446 prot_P62095 [chloroplast] + 0.00152104 prot_P62100 [chloroplast] + 0.00138054 prot_P62109 [chloroplast] + 0.00172321 prot_P62113 [chloroplast] -> O2, oxygen [chloroplast] + 4 H+, proton [thylakoidLumen] + 2 Plastoquinol-9 [chloroplast]
   Genes: ATTanz_1_CG10300 and ATTanz_1_CG10430 and ATTanz_1_CG11030 and ATTanz_1_CG11360 and ATTanz_1_1G15490 and ATTanz_1_1G42390 and ATTanz_1_1G59910 and ATTanz_1_1G70640 and ATTanz_1_2G14190 and ATTanz_1_2G29960 and ATTanz_1_3G30260 and ATTanz_1_3G46540 and ATTanz_1_4G14150 and AtCg00070 and AtCg00080 and AtCg00220 and AtCg00270 and AtCg00300 and AtCg00550 and AtCg00560 and AtCg00570 and AtCg00580 and AtCg00690 and AtCg00700
   KEGG R09503; MetaNetX MNXR112923

4772. photosystem II, EC 1.10.3.9
   2 H2O, water [chloroplast] + 4 H+, proton [chloroplast] + 4 Photon [chloroplast] + 2 Plastoquinone-9 [chloroplast] + 0.00847227 prot_G00024 [chloroplast] + 0.00585607 prot_G00137 [chloroplast] + 0.00852701 prot_G00232 [chloroplast] + 0.0043989 prot_G00284 [chloroplast] + 0.00411388 prot_G00503 [chloroplast] + 0.00354605 prot_G00579 [chloroplast] + 0.0105973 prot_G00800 [chloroplast] + 0.00334461 prot_G00816 [chloroplast] + 0.00747528 prot_G01199 [chloroplast] + 0.0033811 prot_G01568 [chloroplast] + 0.0118793 prot_G01589 [chloroplast] + 0.0170967 prot_G01731 [chloroplast] + 0.014829 prot_G01779 [chloroplast] + 0.0144323 prot_P56761 [chloroplast] + 0.00342562 prot_P56779 [chloroplast] + 0.00150243 prot_P56781 [chloroplast] + 0.0025454 prot_P56782 [chloroplast] + 0.00239724 prot_P56790 [chloroplast] + 0.00163125 prot_P60129 [chloroplast] + 0.00139477 prot_P61839 [chloroplast] + 0.00161446 prot_P62095 [chloroplast] + 0.00152104 prot_P62100 [chloroplast] + 0.00138054 prot_P62109 [chloroplast] + 0.00172321 prot_P62113 [chloroplast] -> O2, oxygen [chloroplast] + 4 H+, proton [thylakoidLumen] + 2 Plastoquinol-9 [chloroplast]
   Genes: ATTanz_1_CG10300 and ATTanz_1_CG10430 and ATTanz_1_CG10940 and ATTanz_1_CG11450 and ATTanz_1_1G15490 and ATTanz_1_1G42390 and ATTanz_1_1G59910 and ATTanz_1_1G70640 and ATTanz_1_2G14190 and ATTanz_1_2G29960 and ATTanz_1_3G30260 and ATTanz_1_3G46540 and ATTanz_1_4G14150 and AtCg00070 and AtCg00080 and AtCg00220 and AtCg00270 and AtCg00300 and AtCg00550 and AtCg00560 and AtCg00570 and AtCg00580 and AtCg00690 and AtCg00700
   KEGG R09503; MetaNetX MNXR112923

4773. photosystem II, EC 1.10.3.9
   2 H2O, water [chloroplast] + 4 H+, proton [chloroplast] + 4 Photon [chloroplast] + 2 Plastoquinone-9 [chloroplast] + 0.00847227 prot_G00024 [chloroplast] + 0.00585607 prot_G00137 [chloroplast] + 0.00852701 prot_G00232 [chloroplast] + 0.0043989 prot_G00284 [chloroplast] + 0.00411388 prot_G00503 [chloroplast] + 0.00354605 prot_G00579 [chloroplast] + 0.0105973 prot_G00800 [chloroplast] + 0.00334461 prot_G00816 [chloroplast] + 0.00747528 prot_G01199 [chloroplast] + 0.0118793 prot_G01589 [chloroplast] + 0.0170967 prot_G01639 [chloroplast] + 0.0033811 prot_G01722 [chloroplast] + 0.014829 prot_G01779 [chloroplast] + 0.0144323 prot_P56761 [chloroplast] + 0.00342562 prot_P56779 [chloroplast] + 0.00150243 prot_P56781 [chloroplast] + 0.0025454 prot_P56782 [chloroplast] + 0.00239724 prot_P56790 [chloroplast] + 0.00163125 prot_P60129 [chloroplast] + 0.00139477 prot_P61839 [chloroplast] + 0.00161446 prot_P62095 [chloroplast] + 0.00152104 prot_P62100 [chloroplast] + 0.00138054 prot_P62109 [chloroplast] + 0.00172321 prot_P62113 [chloroplast] -> O2, oxygen [chloroplast] + 4 H+, proton [thylakoidLumen] + 2 Plastoquinol-9 [chloroplast]
   Genes: ATTanz_1_CG10300 and ATTanz_1_CG10430 and ATTanz_1_CG10930 and ATTanz_1_CG11460 and ATTanz_1_1G15490 and ATTanz_1_1G42390 and ATTanz_1_1G59910 and ATTanz_1_1G70640 and ATTanz_1_2G14190 and ATTanz_1_2G29960 and ATTanz_1_3G30260 and ATTanz_1_3G46540 and ATTanz_1_4G14150 and AtCg00070 and AtCg00080 and AtCg00220 and AtCg00270 and AtCg00300 and AtCg00550 and AtCg00560 and AtCg00570 and AtCg00580 and AtCg00690 and AtCg00700
   KEGG R09503; MetaNetX MNXR112923

4774. photosystem II, EC 1.10.3.9
   2 H2O, water [chloroplast] + 4 H+, proton [chloroplast] + 4 Photon [chloroplast] + 2 Plastoquinone-9 [chloroplast] + 0.00847227 prot_G00024 [chloroplast] + 0.00585607 prot_G00137 [chloroplast] + 0.00852701 prot_G00232 [chloroplast] + 0.0043989 prot_G00284 [chloroplast] + 0.00411388 prot_G00503 [chloroplast] + 0.00354605 prot_G00579 [chloroplast] + 0.0105973 prot_G00800 [chloroplast] + 0.00334461 prot_G00816 [chloroplast] + 0.00747528 prot_G01199 [chloroplast] + 0.0033811 prot_G01636 [chloroplast] + 0.0266649 prot_G01698 [chloroplast] + 0.0118793 prot_G01706 [chloroplast] + 0.0167511 prot_G01767 [chloroplast] + 0.0144323 prot_P56761 [chloroplast] + 0.00342562 prot_P56779 [chloroplast] + 0.00150243 prot_P56781 [chloroplast] + 0.0025454 prot_P56782 [chloroplast] + 0.00239724 prot_P56790 [chloroplast] + 0.00163125 prot_P60129 [chloroplast] + 0.00139477 prot_P61839 [chloroplast] + 0.00161446 prot_P62095 [chloroplast] + 0.00152104 prot_P62100 [chloroplast] + 0.00138054 prot_P62109 [chloroplast] + 0.00172321 prot_P62113 [chloroplast] -> O2, oxygen [chloroplast] + 4 H+, proton [thylakoidLumen] + 2 Plastoquinol-9 [chloroplast]
   Genes: ATTanz_1_CG10190 and ATTanz_1_CG10540 and ATTanz_1_CG11040 and ATTanz_1_CG11350 and ATTanz_1_1G15490 and ATTanz_1_1G42390 and ATTanz_1_1G59910 and ATTanz_1_1G70640 and ATTanz_1_2G14190 and ATTanz_1_2G29960 and ATTanz_1_3G30260 and ATTanz_1_3G46540 and ATTanz_1_4G14150 and AtCg00070 and AtCg00080 and AtCg00220 and AtCg00270 and AtCg00300 and AtCg00550 and AtCg00560 and AtCg00570 and AtCg00580 and AtCg00690 and AtCg00700
   KEGG R09503; MetaNetX MNXR112923

4775. photosystem II, EC 1.10.3.9
   2 H2O, water [chloroplast] + 4 H+, proton [chloroplast] + 4 Photon [chloroplast] + 2 Plastoquinone-9 [chloroplast] + 0.00847227 prot_G00024 [chloroplast] + 0.00585607 prot_G00137 [chloroplast] + 0.00852701 prot_G00232 [chloroplast] + 0.0043989 prot_G00284 [chloroplast] + 0.00411388 prot_G00503 [chloroplast] + 0.00354605 prot_G00579 [chloroplast] + 0.0105973 prot_G00800 [chloroplast] + 0.00334461 prot_G00816 [chloroplast] + 0.00747528 prot_G01199 [chloroplast] + 0.0170967 prot_G01601 [chloroplast] + 0.0266649 prot_G01698 [chloroplast] + 0.0118793 prot_G01706 [chloroplast] + 0.0033811 prot_G01765 [chloroplast] + 0.0144323 prot_P56761 [chloroplast] + 0.00342562 prot_P56779 [chloroplast] + 0.00150243 prot_P56781 [chloroplast] + 0.0025454 prot_P56782 [chloroplast] + 0.00239724 prot_P56790 [chloroplast] + 0.00163125 prot_P60129 [chloroplast] + 0.00139477 prot_P61839 [chloroplast] + 0.00161446 prot_P62095 [chloroplast] + 0.00152104 prot_P62100 [chloroplast] + 0.00138054 prot_P62109 [chloroplast] + 0.00172321 prot_P62113 [chloroplast] -> O2, oxygen [chloroplast] + 4 H+, proton [thylakoidLumen] + 2 Plastoquinol-9 [chloroplast]
   Genes: ATTanz_1_CG10190 and ATTanz_1_CG10540 and ATTanz_1_CG11030 and ATTanz_1_CG11360 and ATTanz_1_1G15490 and ATTanz_1_1G42390 and ATTanz_1_1G59910 and ATTanz_1_1G70640 and ATTanz_1_2G14190 and ATTanz_1_2G29960 and ATTanz_1_3G30260 and ATTanz_1_3G46540 and ATTanz_1_4G14150 and AtCg00070 and AtCg00080 and AtCg00220 and AtCg00270 and AtCg00300 and AtCg00550 and AtCg00560 and AtCg00570 and AtCg00580 and AtCg00690 and AtCg00700
   KEGG R09503; MetaNetX MNXR112923

4776. photosystem II, EC 1.10.3.9
   2 H2O, water [chloroplast] + 4 H+, proton [chloroplast] + 4 Photon [chloroplast] + 2 Plastoquinone-9 [chloroplast] + 0.00847227 prot_G00024 [chloroplast] + 0.00585607 prot_G00137 [chloroplast] + 0.00852701 prot_G00232 [chloroplast] + 0.0043989 prot_G00284 [chloroplast] + 0.00411388 prot_G00503 [chloroplast] + 0.00354605 prot_G00579 [chloroplast] + 0.0105973 prot_G00800 [chloroplast] + 0.00334461 prot_G00816 [chloroplast] + 0.00747528 prot_G01199 [chloroplast] + 0.0033811 prot_G01568 [chloroplast] + 0.0266649 prot_G01698 [chloroplast] + 0.0118793 prot_G01706 [chloroplast] + 0.0170967 prot_G01731 [chloroplast] + 0.0144323 prot_P56761 [chloroplast] + 0.00342562 prot_P56779 [chloroplast] + 0.00150243 prot_P56781 [chloroplast] + 0.0025454 prot_P56782 [chloroplast] + 0.00239724 prot_P56790 [chloroplast] + 0.00163125 prot_P60129 [chloroplast] + 0.00139477 prot_P61839 [chloroplast] + 0.00161446 prot_P62095 [chloroplast] + 0.00152104 prot_P62100 [chloroplast] + 0.00138054 prot_P62109 [chloroplast] + 0.00172321 prot_P62113 [chloroplast] -> O2, oxygen [chloroplast] + 4 H+, proton [thylakoidLumen] + 2 Plastoquinol-9 [chloroplast]
   Genes: ATTanz_1_CG10190 and ATTanz_1_CG10540 and ATTanz_1_CG10940 and ATTanz_1_CG11450 and ATTanz_1_1G15490 and ATTanz_1_1G42390 and ATTanz_1_1G59910 and ATTanz_1_1G70640 and ATTanz_1_2G14190 and ATTanz_1_2G29960 and ATTanz_1_3G30260 and ATTanz_1_3G46540 and ATTanz_1_4G14150 and AtCg00070 and AtCg00080 and AtCg00220 and AtCg00270 and AtCg00300 and AtCg00550 and AtCg00560 and AtCg00570 and AtCg00580 and AtCg00690 and AtCg00700
   KEGG R09503; MetaNetX MNXR112923

4777. photosystem II, EC 1.10.3.9
   2 H2O, water [chloroplast] + 4 H+, proton [chloroplast] + 4 Photon [chloroplast] + 2 Plastoquinone-9 [chloroplast] + 0.00847227 prot_G00024 [chloroplast] + 0.00585607 prot_G00137 [chloroplast] + 0.00852701 prot_G00232 [chloroplast] + 0.0043989 prot_G00284 [chloroplast] + 0.00411388 prot_G00503 [chloroplast] + 0.00354605 prot_G00579 [chloroplast] + 0.0105973 prot_G00800 [chloroplast] + 0.00334461 prot_G00816 [chloroplast] + 0.00747528 prot_G01199 [chloroplast] + 0.0170967 prot_G01639 [chloroplast] + 0.0266649 prot_G01698 [chloroplast] + 0.0118793 prot_G01706 [chloroplast] + 0.0033811 prot_G01722 [chloroplast] + 0.0144323 prot_P56761 [chloroplast] + 0.00342562 prot_P56779 [chloroplast] + 0.00150243 prot_P56781 [chloroplast] + 0.0025454 prot_P56782 [chloroplast] + 0.00239724 prot_P56790 [chloroplast] + 0.00163125 prot_P60129 [chloroplast] + 0.00139477 prot_P61839 [chloroplast] + 0.00161446 prot_P62095 [chloroplast] + 0.00152104 prot_P62100 [chloroplast] + 0.00138054 prot_P62109 [chloroplast] + 0.00172321 prot_P62113 [chloroplast] -> O2, oxygen [chloroplast] + 4 H+, proton [thylakoidLumen] + 2 Plastoquinol-9 [chloroplast]
   Genes: ATTanz_1_CG10190 and ATTanz_1_CG10540 and ATTanz_1_CG10930 and ATTanz_1_CG11460 and ATTanz_1_1G15490 and ATTanz_1_1G42390 and ATTanz_1_1G59910 and ATTanz_1_1G70640 and ATTanz_1_2G14190 and ATTanz_1_2G29960 and ATTanz_1_3G30260 and ATTanz_1_3G46540 and ATTanz_1_4G14150 and AtCg00070 and AtCg00080 and AtCg00220 and AtCg00270 and AtCg00300 and AtCg00550 and AtCg00560 and AtCg00570 and AtCg00580 and AtCg00690 and AtCg00700
   KEGG R09503; MetaNetX MNXR112923

4778. photosystem II, EC 1.10.3.9
   2 H2O, water [chloroplast] + 4 H+, proton [chloroplast] + 4 Photon [chloroplast] + 2 Plastoquinone-9 [chloroplast] + 0.00847227 prot_G00024 [chloroplast] + 0.00585607 prot_G00137 [chloroplast] + 0.00852701 prot_G00232 [chloroplast] + 0.0043989 prot_G00284 [chloroplast] + 0.00411388 prot_G00503 [chloroplast] + 0.00354605 prot_G00579 [chloroplast] + 0.0105973 prot_G00800 [chloroplast] + 0.00334461 prot_G00816 [chloroplast] + 0.00747528 prot_G01199 [chloroplast] + 0.0170967 prot_G01639 [chloroplast] + 0.0033811 prot_G01684 [chloroplast] + 0.0118793 prot_G01706 [chloroplast] + 0.014829 prot_G01779 [chloroplast] + 0.0144323 prot_P56761 [chloroplast] + 0.00342562 prot_P56779 [chloroplast] + 0.00150243 prot_P56781 [chloroplast] + 0.0025454 prot_P56782 [chloroplast] + 0.00239724 prot_P56790 [chloroplast] + 0.00163125 prot_P60129 [chloroplast] + 0.00139477 prot_P61839 [chloroplast] + 0.00161446 prot_P62095 [chloroplast] + 0.00152104 prot_P62100 [chloroplast] + 0.00138054 prot_P62109 [chloroplast] + 0.00172321 prot_P62113 [chloroplast] -> O2, oxygen [chloroplast] + 4 H+, proton [thylakoidLumen] + 2 Plastoquinol-9 [chloroplast]
   Genes: ATTanz_1_CG10190 and ATTanz_1_CG10430 and ATTanz_1_CG10930 and ATTanz_1_CG11570 and ATTanz_1_1G15490 and ATTanz_1_1G42390 and ATTanz_1_1G59910 and ATTanz_1_1G70640 and ATTanz_1_2G14190 and ATTanz_1_2G29960 and ATTanz_1_3G30260 and ATTanz_1_3G46540 and ATTanz_1_4G14150 and AtCg00070 and AtCg00080 and AtCg00220 and AtCg00270 and AtCg00300 and AtCg00550 and AtCg00560 and AtCg00570 and AtCg00580 and AtCg00690 and AtCg00700
   KEGG R09503; MetaNetX MNXR112923

Subsystem: Lightreactions